unknown_taxon_SEED_model (freiburgermsu/CommScores): Transport (part 3 of 3)
Organism: an organism or community that the file does not name
182 reactions and 673 genes.
The model file names no subsystems; reactions are grouped by the subsystem or pathway that their identifiers have in BiGG, VMH, KEGG or MetaCyc, so a group may be only a fragment of its pathway.

182. cytochrome oxidase cbb3 (Ubiquinol-8: 2 protons)
   Ubiquinol-8 [cytosol] + cytochrome-cbb-ox [cytosol] => 2 H+ [extracellular] + Ubiquinone-8 [cytosol] + cytochrome-cbb-red [cytosol]
   Genes: PH_S13_assembly.RAST.CDS.3007 and (PH_S13_assembly.RAST.CDS.3012 or PH_S13_assembly.RAST.CDS.3012_mRNA or PH_S13_assembly.RAST.CDS.3016 or PH_S13_assembly.RAST.CDS.3016_mRNA) and (PH_S13_assembly.RAST.CDS.3013 or PH_S13_assembly.RAST.CDS.3013_mRNA or PH_S13_assembly.RAST.CDS.3017 or PH_S13_assembly.RAST.CDS.3017_mRNA) and (PH_S13_assembly.RAST.CDS.3009 or PH_S13_assembly.RAST.CDS.3009_mRNA or PH_S13_assembly.RAST.CDS.6214 or PH_S13_assembly.RAST.CDS.6214_mRNA) and (PH_S13_assembly.RAST.CDS.3011 or PH_S13_assembly.RAST.CDS.3011_mRNA or PH_S13_assembly.RAST.CDS.3015 or PH_S13_assembly.RAST.CDS.3015_mRNA) and (PH_S13_assembly.RAST.CDS.3006 or PH_S13_assembly.RAST.CDS.3006_mRNA) and (PH_S13_assembly.RAST.CDS.3014 or PH_S13_assembly.RAST.CDS.3014_mRNA or PH_S13_assembly.RAST.CDS.3018 or PH_S13_assembly.RAST.CDS.3018_mRNA or PH_S13_assembly.RAST.CDS.4185 or PH_S13_assembly.RAST.CDS.4185_mRNA)